Riboflavin metabolism in Thermococcus onnurineus (strain NA1)
Subsystem of Path2Models BMID000000140917, a genome-scale metabolic model of Thermococcus onnurineus (strain NA1). It holds 13 reactions and 15 genes.
The model assigns no subsystems; reactions are grouped by the KEGG pathway of their KEGG reaction, so a group may be only a fragment of its pathway. Arrows are two-way because the pipeline did not curate directions.

reaction | equation | compartment | EC | gene rule | PMID
GTP 7,8-8,9-dihydrolase (diphosphate-forming) | 3 H2O + GTP ⇌ 2 H(+) + diphosphate(3-) + formate + 2,5-diamino-4-hydroxy-6-(5-phosphonatoribosylamino)pyrimidine(3-) | intracellular | 3.5.4.25 | TON_RS03140 or MetaCyc_GC7X_631_MONOMER or MetaCyc_GC7X_785_MONOMER | -
2,5-Diamino-6-hydroxy-4-(5-phosphoribosylamino)-pyrimidine 2-aminohydrolase | H(+) + H2O + 2,5-diamino-4-hydroxy-6-(5-phosphonatoribosylamino)pyrimidine(3-) ⇌ NH4(+) + 5-amino-6-(5-phospho-D-ribosylamino)uracil | intracellular | 3.5.4.26 | ribD | -
5-amino-6-(5-phosphoribitylamino)uracil:NADP+ 1'-oxidoreductase | H(+) + 5-amino-6-(5-phospho-D-ribosylamino)uracil + NADPH ⇌ 5-amino-6-(5-phospho-D-ribitylamino)uracil + NADP(+) | intracellular | 1.1.1.193 | ribD | -
R07280 | 5-amino-6-(D-ribitylamino)uracil + phosphate ⇌ 5-amino-6-(5-phospho-D-ribitylamino)uracil + H2O | intracellular | 3.1.3.- | - | -
FMNH2:NADP+ oxidoreductase | 2 H(+) + flavin mononucleotide + NADPH ⇌ FMNH2 + NADP(+) | intracellular | 1.5.1.-, 1.5.1.29, 1.5.1.38, 1.5.1.39 | MetaCyc_GC7X_1039_MONOMER or MetaCyc_GC7X_1160_MONOMER or MetaCyc_GC7X_1647_MONOMER | -
2-amino-5-formylamino-6-(5-phospho-D-ribosylamino)pyrimidin-4(3H)-one amidohydrolase | H2O + 2-amino-5-formylamino-6-(1-D-ribosylamino)pyrimidin-4(3H)-one 5'-phosphate ⇌ H(+) + formate + 2,5-diamino-4-hydroxy-6-(5-phosphonatoribosylamino)pyrimidine(3-) | intracellular | 3.5.1.102 | - | -
D-ribulose 5-phosphate formate-lyase (L-3,4-dihydroxybutan-2-one 4-phosphate-forming) | H(+) + 1-deoxy-L-glycero-tetrulose 4-phosphate + formate ⇌ D-ribulose 5-phosphate(2-) | intracellular | 4.1.99.12 | TON_RS03140 or MetaCyc_GC7X_631_MONOMER | -
ATP:FMN adenylyltransferase | H(+) + ATP + flavin mononucleotide ⇌ diphosphate(3-) + FAD | intracellular | 2.7.7.2 | TON_RS06340 or MetaCyc_GC7X_1286_MONOMER | -
CTP:riboflavin 5'-phosphotransferase | H(+) + CDP + flavin mononucleotide ⇌ riboflavin + CTP(3-) | intracellular | 2.7.1.161 | TON_RS02885 or MetaCyc_GC7X_580_MONOMER | -
6,7-Dimethyl-8-(1-D-ribityl)lumazine:6,7-dimethyl-8-(1-D-ribityl)lumazine 2,3-butanediyltransferase | H(+) + riboflavin + 5-amino-6-(D-ribitylamino)uracil ⇌ H(+) + 2 6,7-dimethyl-8-(1-D-ribityl)lumazine | intracellular | 2.5.1.9 | TON_RS03145 or MetaCyc_GC7X_632_MONOMER | -
5-amino-6-(D-ribitylamino)uracil butanedionetransferase | H(+) + 6,7-dimethyl-8-(1-D-ribityl)lumazine + 2 H2O + phosphate ⇌ H(+) + 1-deoxy-L-glycero-tetrulose 4-phosphate + 5-amino-6-(D-ribitylamino)uracil | intracellular | 2.5.1.78, 2.5.1.9 | ribH or MetaCyc_GC7X_630_MONOMER | -
ATP:riboflavin 5'-phosphotransferase | H(+) + flavin mononucleotide + ADP ⇌ riboflavin + ATP | intracellular | 2.7.1.26 | TON_RS02885 | -
GTP 8,9-hydrolase (phosphate-forming) | 3 H2O + GTP ⇌ 2 H(+) + 2-amino-5-formylamino-6-(1-D-ribosylamino)pyrimidin-4(3H)-one 5'-phosphate + 2 phosphate | intracellular | 3.5.4.29 | MetaCyc_GC7X_785_MONOMER | -